One subsystem of BT (cumbof/muODE), a genome-scale metabolic model of an organism or community that the file does not name: 11 reactions and 4 genes.

- ATP + CoA + L-Malate → ADP + Phosphate + Malyl-CoA in the cytosol. (S)-Malate:CoA ligase (ADP-forming) (EC 6.2.1.9), encoded by CP092641_1_3506 and CP092641_1_3507. KEGG R01256; MetaNetX MNXR106887.
- L-methylmalonyl-CoA ⇌ D-methylmalonyl-CoA in the cytosol. Methylmalonyl-CoA epimerase (EC 5.1.99.1), no gene assigned. KEGG R02765; MetaNetX MNXR101657.
- NADP + (R)-3-Hydroxyacyl-CoA ⇌ H+ + NADPH + 3-Oxoacyl-CoA in the cytosol. (3R)-3-Hydroxyacyl-CoA:NADP+ oxidoreductase (EC 1.1.1.36), encoded by CP092641_1_4815. KEGG R01779; MetaNetX MNXR107165.
- NAD + M_3_Hydroxybutyryl_CoA ⇌ 2 H+ + NADH + Acetoacetyl-CoA in the cytosol. 3_Hydroxybutyryl_CoA_reductase (EC 1.1.1.36), encoded by CP092641_1_1666 or CP092641_1_4815.
- H+ + NADPH + Acetoacetyl-CoA → NADP + (R)-3-Hydroxybutanoyl-CoA in the cytosol. (R)-3-Hydroxybutanoyl-CoA:NADP+ oxidoreductase (EC 1.1.1.36), encoded by CP092641_1_1666 or CP092641_1_4815. KEGG R01977; MetaNetX MNXR107256.
- 2 H+ + NADPH + Acetoacetyl-CoA → NADP + 3-Hydroxybutanoyl-CoA in the cytosol. (S)-3-Hydroxybutanoyl-CoA:NADP+ oxidoreductase (EC 1.1.1.36), encoded by CP092641_1_1666 or CP092641_1_4815. KEGG R05576; MetaNetX MNXR109694.
- H+ + NADPH + 3-Oxodecanoyl-CoA ⇌ NADP + (R)-Hydroxydecanoyl-CoA in the cytosol. (3R)-3-Hydroxyacyl-CoA:NADP+ oxidoreductase (EC 1.1.1.36), encoded by CP092641_1_1666 or CP092641_1_4815.
- H+ + NADPH + 3-Oxododecanoyl-CoA ⇌ NADP + (R)-3-Hydroxydodecanoyl-CoA in the cytosol. (R)-Hydroxyacyl-CoA:NADP oxidoreductase (EC 1.1.1.36), encoded by CP092641_1_1666 or CP092641_1_4815.
- H+ + NADPH + 3-Oxotetradecanoyl-CoA ⇌ NADP + (R)-3-hydroxytetradecanoyl-coa in the cytosol. (3R)-3-Hydroxyacyl-CoA:NADP+ oxidoreductase (EC 1.1.1.36), encoded by CP092641_1_1666 or CP092641_1_4815.
- H+ + NADPH + 3-Oxohexanoyl-CoA ⇌ NADP + (R)-Hydroxyhexanoyl-CoA in the cytosol. (3R)-3-Hydroxyacyl-CoA:NADP+ oxidoreductase (EC 1.1.1.36), encoded by CP092641_1_1666 or CP092641_1_4815.
- H+ + NADPH + 3-Oxooctanoyl-CoA ⇌ NADP + (R)-Hydroxyoctanoyl-CoA in the cytosol. (3R)-3-Hydroxyacyl-CoA:NADP+ oxidoreductase (EC 1.1.1.36), encoded by CP092641_1_1666 or CP092641_1_4815.

Subsystem: ethylmalonyl-CoA pathway